One subsystem of KBase model GCF_000023065.1, a genome-scale metabolic model of Tolumonas auensis DSM 9187: 10 reactions and 21 genes.
The model file names no subsystems; reactions are grouped by the subsystem or pathway that their identifiers have in BiGG, VMH, KEGG or MetaCyc, so a group may be only a fragment of its pathway.

1. nitrite transport in via proton symport, reversible
   H+ [extracellular space] + Nitrite [extracellular space] <=> H+ [cytosol] + Nitrite [cytosol]
   Genes: TOLA_RS08975

2. Cadmium-translocating P-type ATPase, EC 3.6.3.3, 3.6.3.46, 3.A.3.-.-
   H2O [cytosol] + ATP [cytosol] + Cd2+ [cytosol] => ADP [cytosol] + Phosphate [cytosol] + H+ [cytosol] + Cd2+ [extracellular space]
   Genes: TOLA_RS10095 and TOLA_RS08890 and TOLA_RS09360 and TOLA_RS03040

3. iron (II) transport via ABC system
   H2O [cytosol] + ATP [cytosol] + Fe2+ [extracellular space] => ADP [cytosol] + Phosphate [cytosol] + H+ [cytosol] + Fe2+ [cytosol]
   Genes: TOLA_RS10900

4. phosphate-transporting ATPase, EC 3.6.3.27, 3.A.1.7.-, 7.3.2.1
   H2O [cytosol] + ATP [cytosol] + Phosphate [extracellular space] <=> ADP [cytosol] + 2 Phosphate [cytosol] + H+ [cytosol]
   Genes: TOLA_RS10480 and TOLA_RS10500 and TOLA_RS10475 and TOLA_RS10470

5. zinc transport via ABC system, EC 3.A.1.15.-, 7.2.2.s
   H2O [cytosol] + ATP [cytosol] + Zn2+ [extracellular space] => ADP [cytosol] + Phosphate [cytosol] + Zn2+ [cytosol] + H+ [cytosol]
   Genes: TOLA_RS14945 and TOLA_RS14955 and TOLA_RS14950

6. K(+)-importing ATPase, EC 3.6.3.10, 3.6.3.12, 7.2.2.d
   H2O [cytosol] + ATP [cytosol] + K+ [extracellular space] => ADP [cytosol] + Phosphate [cytosol] + H+ [cytosol] + K+ [cytosol]
   Genes: TOLA_RS06100 or TOLA_RS06095 or TOLA_RS06105

7. sulfate-transporting ATPase, EC 3.6.3.25
   H2O [cytosol] + ATP [cytosol] + Sulfate [extracellular space] => ADP [cytosol] + Phosphate [cytosol] + Sulfate [cytosol] + H+ [cytosol]
   Genes: TOLA_RS03250 or (TOLA_RS00070 and TOLA_RS00075 and TOLA_RS00080 and TOLA_RS00060)

8. ATP phosphohydrolase (ferric-ion-transporting), EC 3.6.3.30, 7.2.2.e
   H2O [cytosol] + ATP [cytosol] + fe3 [extracellular space] => ADP [cytosol] + Phosphate [cytosol] + H+ [cytosol] + fe3 [cytosol]

9. Mercury (Hg+2) ABC transporter
   H2O [cytosol] + ATP [cytosol] + Hg2+ [cytosol] => ADP [cytosol] + Phosphate [cytosol] + H+ [cytosol] + Hg2+ [extracellular space]
   Genes: TOLA_RS10095 and TOLA_RS08890 and TOLA_RS03040 and TOLA_RS09360

10. thiosulfate transport via ABC system, EC 3.6.3.25, 7.3.2.d
   H2O [cytosol] + ATP [cytosol] + H2S2O3 [extracellular space] => ADP [cytosol] + Phosphate [cytosol] + H+ [cytosol] + H2S2O3 [cytosol]
   Genes: TOLA_RS00060 or TOLA_RS00080

Genes: TOLA_RS08975, TOLA_RS10095, TOLA_RS08890, TOLA_RS09360, TOLA_RS03040, TOLA_RS10900, TOLA_RS10480, TOLA_RS10500, TOLA_RS10475, TOLA_RS10470, TOLA_RS14945, TOLA_RS14955, TOLA_RS14950, TOLA_RS06100, TOLA_RS06095, TOLA_RS06105, TOLA_RS03250, TOLA_RS00070, TOLA_RS00075, TOLA_RS00080, TOLA_RS00060

Subsystem: Inorganic Ion Transport and Metabolism